KBase model GCF_000972245.3: Arginine and proline metabolism
Organism: Priestia filamentosa
32 reactions and 47 genes.
The model file names no subsystems; reactions are grouped by the subsystem or pathway that their identifiers have in BiGG, VMH, KEGG or MetaCyc, so a group may be only a fragment of its pathway.

- NH3 + 2,5-Dioxopentanoate => H2O + H+ + 1-Pyrroline-4-hydroxy-2-carboxylate in the cytosol. 1-Pyrroline-4-hydroxy-2-carboxylate aminohydrolase (decyclizing) (EC 3.5.4.22), encoded by BEH_RS14535.
- Acetyl-CoA + Spermidine => CoA + H+ + N8-Acetylspermidine in the cytosol. Spermidine acetyltransferase (N8) (EC 2.3.1.57), encoded by BEH_RS13290.
- O2 + D-Proline => H2O2 + H+ + 1-Pyrroline-2-carboxylate in the cytosol. D-Proline:oxygen oxidoreductase (deaminating) (EC 1.4.3.3), encoded by BEH_RS14565 and BEH_RS13750.
- 2-Oxoglutarate + N-Acetylornithine <=> L-Glutamate + 2-Acetamido-5-oxopentanoate in the cytosol. N2-Acetyl-L-ornithine:2-oxoglutarate aminotransferase (EC 2.6.1.11), encoded by BEH_RS03725.
- ATP + L-Glutamate <=> ADP + L-Glutamyl 5-phosphate in the cytosol. ATP:L-glutamate 5-phosphotransferase (EC 2.7.2.11), encoded by BEH_RS15150 and BEH_RS01350.
- NADPH + H+ + L-Glutamyl 5-phosphate => NADP + Phosphate + L-Glutamate5-semialdehyde in the cytosol. L-glutamate-5-semialdehyde:NADP+ 5-oxidoreductase (phosphorylating) (EC 1.2.1.41), encoded by BEH_RS15145 and BEH_RS01355.
- L-Glutamate5-semialdehyde => H2O + H+ + 1-Pyrroline-5-carboxylate in the cytosol. L-glutamate 5-semialdehyde dehydratase (spontaneous), no gene assigned.
- FAD + L-Proline <=> FADH2 + 1-Pyrroline-5-carboxylate in the cytosol. Proline dehydrogenase (EC 1.5.99.8), encoded by BEH_RS09345 and BEH_RS22395.
- NADP + L-Proline <=> NADPH + 2 H+ + 1-Pyrroline-5-carboxylate in the cytosol. L-Proline:NADP+ 5-oxidoreductase (EC 1.5.1.2), encoded by (BEH_RS15155 and BEH_RS08890 and BEH_RS19265) or BEH_RS20160.
- NAD + L-Proline <=> NADH + 2 H+ + 1-Pyrroline-5-carboxylate in the cytosol. L-Proline:NAD+ 5-oxidoreductase (EC 1.5.1.2), encoded by BEH_RS15155 and BEH_RS08890 and BEH_RS19265.
- 2-Oxoglutarate + Ornithine <=> L-Glutamate + L-Glutamate5-semialdehyde in the cytosol. L-Ornithine:2-oxo-acid aminotransferase (EC 2.6.1.13), encoded by BEH_RS04220 and BEH_RS22090.
- Acetyl-CoA + L-Glutamate => CoA + H+ + N-Acetyl-L-glutamate in the cytosol. Acetyl-CoA:L-glutamate N-acetyltransferase (EC 2.3.1.1), encoded by BEH_RS03715.
- L-Glutamate + N-Acetylornithine <=> Ornithine + N-Acetyl-L-glutamate in the cytosol. N2-Acetyl-L-ornithine:L-glutamate N-acetyltransferase (EC 2.3.1.35), encoded by BEH_RS03715.
- Ornithine => NH3 + L-Proline in the cytosol. L-ornithine ammonia-lyase (cyclizing; L-proline-forming) (EC 4.3.1.12), encoded by BEH_RS13745.
- O2 + 2-Oxoglutarate + L-Proline => CO2 + Succinate + trans-4-Hydroxy-L-proline in the cytosol. L-Proline,2-oxoglutarate:oxygen oxidoreductase (4-hydroxylating) (EC 1.14.11.2, 1.14.11.57), encoded by BEH_RS13325.
- trans-4-Hydroxy-L-proline <=> cis-4-Hydroxy-D-proline in the cytosol. trans-4-Hydroxy-L-proline 2-epimerase (EC 5.1.1.8), encoded by BEH_RS14570.
- O2 + cis-4-Hydroxy-D-proline => H2O2 + H+ + 1-Pyrroline-4-hydroxy-2-carboxylate in the cytosol. cis-4-Hydroxy-D-proline:oxygen oxidoreductase (deaminating) (EC 1.4.3.3), encoded by BEH_RS14565 and BEH_RS13750.
- FAD + trans-4-Hydroxy-L-proline <=> FADH2 + 3-Hydroxy-L-1-pyrroline-5-carboxylate in the cytosol. trans-4-Hydroxy-L-proline:(acceptor) oxidoreductase (EC 1.5.-.-), encoded by BEH_RS09345 and BEH_RS22395.
- H2O + N-Acetylornithine <=> Acetate + Ornithine in the cytosol. N2-Acetyl-L-ornithine amidohydrolase (EC 3.5.1.14, 3.5.1.16), encoded by BEH_RS06225 and BEH_RS22995.
- Ornithine + Carbamoylphosphate => Phosphate + H+ + Citrulline in the cytosol. Carbamoyl-phosphate:L-ornithine carbamoyltransferase (EC 2.1.3.3), encoded by BEH_RS03740.
- ATP + N-Acetyl-L-glutamate <=> ADP + n-acetylglutamyl-phosphate in the cytosol. ATP:N-acetyl-L-glutamate 5-phosphotransferase (EC 2.7.2.8), encoded by BEH_RS03720.
- NADPH + H+ + n-acetylglutamyl-phosphate => NADP + Phosphate + 2-Acetamido-5-oxopentanoate in the cytosol. N-acetyl-L-glutamate-5-semialdehyde:NADP+ 5-oxidoreductase (phosphrylating) (EC 1.2.1.38), encoded by BEH_RS03710.
- H2O + NAD + L-Glutamate5-semialdehyde => NADH + L-Glutamate + 2 H+ in the cytosol. L-Glutamate 5-semialdehyde:NAD+ oxidoreductase (EC 1.2.1.88, 1.5.1.12), encoded by BEH_RS16190 and BEH_RS09340.
- H2O + 4-Guanidinobutanamide => NH3 + 4-Guanidinobutanoate in the cytosol. 4-Guanidinobutanamide amidohydrolase (EC 3.5.1.4), encoded by BEH_RS08675 and BEH_RS21605.
- L-Arginine + H+ => CO2 + Agmatine in the cytosol. L-arginine carboxy-lyase (agmatine-forming) (EC 4.1.1.19), encoded by BEH_RS05260.
- H2O + Agmatine => Urea + Putrescine in the cytosol. Agmatine amidinohydrolase (EC 3.5.3.11), encoded by BEH_RS23600.
- H2O + Agmatine => NH3 + N-Carbamoylputrescine in the cytosol. Agmatine iminohydrolase (EC 3.5.3.12), encoded by BEH_RS13345.
- H2O + L-Arginine => Ornithine + Urea in the cytosol. L-Arginine amidinohydrolase (EC 3.5.3.1), encoded by BEH_RS04215 and BEH_RS04230 and BEH_RS02250.
- H2O + NADP + 4-Aminobutanal => NADPH + 2 H+ + GABA in the cytosol. 4-Aminobutyraldehyde:NAD+ oxidoreductase (EC 1.2.1.3), encoded by BEH_RS14635 and BEH_RS11990 and BEH_RS13495 and BEH_RS13115 and BEH_RS03245 and BEH_RS09465 and BEH_RS02425 and BEH_RS13365.
- H2O + NAD + 4-Aminobutanal => NADH + 2 H+ + GABA in the cytosol. 4-aminobutanal:NAD+ 1-oxidoreductase (EC 1.2.1.-, 1.2.1.19, 1.2.1.3), encoded by BEH_RS14635 and BEH_RS13495 and BEH_RS13115 and BEH_RS11990 and BEH_RS03245 and BEH_RS13365 and BEH_RS02425 and BEH_RS09465.
- H2O + 3 H+ + Allophanate => 2 CO2 + 2 NH3 in the cytosol. Urea-1-carboxylate amidohydrolase (EC 3.5.1.54), encoded by BEH_RS14190 and BEH_RS14195.
- NADPH + O2 + L-Arginine + H+ => H2O + NADP + N-(omega)-Hydroxyarginine in the cytosol. L-Arginine,NADPH:oxygen oxidoreductase (N-(omega)-hydroxyarginine-forming) (EC 1.14.13.39), encoded by BEH_RS02610.